# Cardiolipin Biosynthesis CL(10:0/15:1(9Z)/15:1(9Z)/20:1(13Z)) (PW005050)

Organism: Saccharomyces cerevisiae S288C
Source: YMDB

## Reactions of these enzymes among the pathway's metabolites
1. PA(10:0/15:1(9Z)) + Hydrogen Ion + Cytidine triphosphate => Pyrophosphate + CDP-DG(10:0/15:1(9Z)); enzyme: Phosphatidate cytidylyltransferase (CDS1), Phosphatidate cytidylyltransferase, mitochondrial (TAM41)
2. CDP-DG(10:0/15:1(9Z)) + Glycerol 3-phosphate => PGP(16:0/16:0) + Hydrogen Ion + Cytidine monophosphate; enzyme: CDP-diacylglycerol--glycerol-3-phosphate 3-phosphatidyltransferase (PGS1)
3. PGP(16:0/16:0) + water => phosphate + PG(16:0/16:0); enzyme: Phosphatidylglycerophosphatase GEP4, mitochondrial (GEP4)
4. PG(16:0/16:0) + CDP-DG(15:1(9Z)/20:1(13Z)) => Cytidine monophosphate + Hydrogen Ion + CL(10:0/15:1(9Z)/15:1(9Z)/20:1(13Z)); enzyme: Cardiolipin synthase (CRD1)
5. CL(10:0/15:1(9Z)/15:1(9Z)/20:1(13Z)) => 1-MLCL(0:0/10:0/15:1(9Z)/15:1(9Z)); enzyme: Cld1p (N1P9W4)
6. 2-MLCL(10:0/15:1(9Z)/15:1(9Z)/0:0) => CL(10:0/15:1(9Z)/15:1(9Z)/20:1(13Z)); enzyme: Taz1p (N1NWI7)

## Proteins
Probable 1-acyl-sn-glycerol-3-phosphate acyltransferase (SLC1, YDL052C, P33333); Glycerol-3-phosphate O-acyltransferase 1 (GPT1, YBL011W, P32784); Glycerol-3-phosphate O-acyltransferase 2 (GPT2, YKR067W, P36148); Lysophospholipid acyltransferase (ALE1, YOR175C, Q08548); CDP-diacylglycerol--glycerol-3-phosphate 3-phosphatidyltransferase (PGS1, YCL004W, P25578); Phosphatidate cytidylyltransferase (CDS1, YBR029C, P38221); Cardiolipin synthase (CRD1, YDL142C, Q07560); Lipase 5 (TGL5, YOR081C, Q12043); Lipase 4 (TGL4, YKR089C, P36165); Phosphatidylglycerophosphatase GEP4, mitochondrial (GEP4, YHR100C, P38812); Taz1p (N1NWI7); Cld1p (N1P9W4); Mitochondrial distribution and morphology protein 35 (MDM35, YKL053C-A, O60200); Mitochondrial distribution and morphology protein 10 (MDM10, YAL010C, P18409); Maintenance of mitochondrial morphology protein 1 (MMM1, YLL006W, P41800); Mitochondrial distribution and morphology protein 34 (MDM34, YGL219C, P53083); Phosphatidate cytidylyltransferase, mitochondrial (TAM41, YGR046W, P53230); Protein UPS1, mitochondrial (UPS1, YLR193C, Q05776); Lysophosphatidic acid:oleoyl-CoA acyltransferase 1 (LOA1, YPR139C, Q06508); Mitochondrial distribution and morphology protein 12 (MDM12, YOL009C, Q92328)

## Metabolites
Coenzyme A; Glycerol 3-phosphate; Pyrophosphate; LPA(16:0/0:0); Cytidine triphosphate; Palmityl-CoA; Dihydroxyacetone phosphate; Cytidine monophosphate; NADPH; NADP; hexadec-2-enoyl-CoA; palmitoyl-CoA; hydron; water; phosphate; PA(16:0/16:1(9Z)); CL(10:0/15:1(9Z)/15:1(9Z)/20:1(13Z)); 1-MLCL(0:0/10:0/15:1(9Z)/15:1(9Z)); 2-MLCL(10:0/15:1(9Z)/15:1(9Z)/0:0); CDP-DG(10:0/15:1(9Z)); CDP-DG(15:1(9Z)/20:1(13Z)); PA(10:0/15:1(9Z)); PGP(16:0/16:0); PG(16:0/16:0); Glycerone phosphate